Path2Models BMID000000140537: Phenylalanine, tyrosine and tryptophan biosynthesis
Organism: Tropheryma whipplei (strain TW08/27)
14 reactions and 10 genes.
The model assigns no subsystems; reactions are grouped by the KEGG pathway of their KEGG reaction, so a group may be only a fragment of its pathway. Arrows are two-way because the pipeline did not curate directions.

1. Phosphoenolpyruvate:D-erythrose-4-phosphate C-(1-carboxyvinyl)transferase (phosphate hydrolysing, 2-carboxy-2-oxoethyl-forming), EC 2.5.1.54, 4.1.2.15
   H2O + D-erythrose 4-phosphate(2-) + phosphoenolpyruvate <=> 7-phospho-2-dehydro-3-deoxy-D-arabino-heptonate + phosphate  (intracellular)
   Genes: TW_RS02945

2. 2-Dehydro-3-deoxy-D-arabino-heptonate 7-phosphate phosphate-lyase (cyclyzing), EC 4.2.3.4, 4.6.1.3
   (-)-3-dehydroquinate + phosphate <=> 7-phospho-2-dehydro-3-deoxy-D-arabino-heptonate  (intracellular)
   Genes: aroB

3. chorismate pyruvate-lyase (amino-accepting; anthranilate-forming), EC 4.1.3.27
   H(+) + anthranilate + H2O + pyruvate <=> NH4(+) + chorismate(2-)  (intracellular)
   Genes: TW_RS02055

4. 5-O-(1-Carboxyvinyl)-3-phosphoshikimate phosphate-lyase (chorismate-forming), EC 4.2.3.5
   chorismate(2-) + phosphate <=> 5-O-(1-carboxylatovinyl)-3-phosphonatoshikimate  (intracellular)
   Genes: aroC

5. Phosphoenolpyruvate:3-phosphoshikimate 5-O-(1-carboxyvinyl)-transferase, EC 2.5.1.19
   3-phosphoshikimate + phosphoenolpyruvate <=> 5-O-(1-carboxylatovinyl)-3-phosphonatoshikimate + phosphate  (intracellular)
   Genes: aroA

6. Chorismate pyruvate-lyase (amino-accepting), EC 4.1.3.27
   H(+) + anthranilate + pyruvate + L-glutamate <=> chorismate(2-) + L-glutamine zwitterion  (intracellular)
   Genes: TW_RS02055

7. Chorismate pyruvatemutase, EC 5.4.99.5
   chorismate(2-) <=> prephenate  (intracellular)
   Genes: TW_RS04360

8. Prephenate:NAD+ oxidoreductase(decarboxylating), EC 1.3.1.12, 1.3.1.43, 1.3.1.52
   prephenate + NAD(+) <=> NADH(2-) + CO(2) + 3-(4-hydroxyphenyl)pyruvate  (intracellular)
   Genes: TW_RS00275

9. Prephenate:NADP+ oxidoreductase(decarboxylating), EC 1.3.1.13, 1.3.1.43
   CO(2) + 3-(4-hydroxyphenyl)pyruvate + NADPH <=> NADP(+) + prephenate  (intracellular)
   Genes: TW_RS00275

10. Shikimate:NADP+ 3-oxidoreductase, EC 1.1.1.25, 1.1.1.282
   H(+) + NADPH + 3-Dehydroshikimate <=> NADP(+) + shikimate  (intracellular)
   Genes: TW_RS02120

11. ATP:shikimate 3-phosphotransferase, EC 2.7.1.71
   H(+) + 3-phosphoshikimate + ADP <=> ATP + shikimate  (intracellular)
   Genes: TW_RS02130

12. Shikimate:pyrroloquinoline-quinone 3-oxidoreductase, EC 1.1.5.8, 1.1.99.25
   3-Dehydroshikimate + pyrroloquinoline quinol(3-) <=> pyrroloquinoline quinone + shikimate  (intracellular)
   Genes: TW_RS02120

13. shikimate:NAD+ 3-oxidoreductase, EC 1.1.1.-, 1.1.1.25, 1.1.1.282
   H(+) + NADH(2-) + 3-Dehydroshikimate <=> shikimate + NAD(+)  (intracellular)
   Genes: TW_RS02120

14. 3-Dehydroquinate hydro-lyase, EC 4.2.1.10
   H2O + 3-Dehydroshikimate <=> (-)-3-dehydroquinate  (intracellular)
   Genes: TW_RS02140

Genes: TW_RS02945, aroC, TW_RS02055, TW_RS04360, TW_RS00275, aroA, TW_RS02130, TW_RS02120, TW_RS02140, aroB